EMBL GEMs Bacillus licheniformis DSM 13 ATCC 14580 ATCC 14580 DSM 13: Valine, leucine, and isoleucine metabolism
Organism: Bacillus licheniformis DSM 13 ATCC 14580 ATCC 14580 DSM 13
20 reactions and 17 genes.
The model file names no subsystems; reactions are grouped by the subsystem or pathway that their identifiers have in BiGG, VMH, KEGG or MetaCyc, so a group may be only a fragment of its pathway.

reaction | equation | compartment | EC | gene rule | PMID
3HBCOAHL: 3-hydroxyisobutyryl-CoA hydrolase | H2O + (S)-3-Hydroxyisobutyryl-CoA => CoA + H+ + 3-Hydroxy-2-methylpropanoate | cytosol | 3.1.2.4 | - | -
ACOADH2: Acyl CoA dehydrogenase  isobutyryl CoA | O2 + 2 Isobutyryl-CoA => 2 H2O + 2 2-Methylprop-2-enoyl-CoA | cytosol | 1.3.99.2 | SR852_RS07650 [WP_003185070_1] or SR852_RS14180 [WP_009328128_1] or SR852_RS00365 [WP_011197567_1] | -
DHAD1: Dihydroxy-acid dehydratase (2,3-dihydroxy-3-methylbutanoate) | (R)-2,3-Dihydroxy-3-methylbutanoate => 3-Methyl-2-oxobutanoate + H2O | cytosol | 4.2.1.9 | ilvD [WP_003182821_1] | -
IPPS: 2-isopropylmalate synthase | 3-Methyl-2-oxobutanoate + Acetyl-CoA + H2O => 3-Carboxy-3-hydroxy-4-methylpentanoate + CoA + H+ | cytosol | 2.3.3.13 | SR852_RS10100 [WP_003184093_1] | -
IPPMIb: 2-isopropylmalate hydratase | 2-Isopropylmaleate + H2O <=> 3-Carboxy-3-hydroxy-4-methylpentanoate | cytosol | 4.2.1.33 | leuD [WP_003184088_1] and leuC [WP_009329313_1] | -
VALDHr: Valine dehydrogenase | H2O + NAD+ + L-Valine <=> 3-Methyl-2-oxobutanoate + H+ + NADH + Ammonium | cytosol | 1.4.1.23, 1.4.1.9 | bcd [WP_003183340_1] | -
VALTA: Valine transaminase | 2-Oxoglutarate + L-Valine <=> 3-Methyl-2-oxobutanoate + L-Glutamate | cytosol | 2.6.1.6 | ilvE [WP_003184102_1] or SR852_RS04580 [WP_009329838_1] | -
VPAMTr: Valine-pyruvate aminotransferase | 3-Methyl-2-oxobutanoate + L-Alanine => Pyruvate + L-Valine | cytosol | 2.6.1.66 | SR852_RS03825 [WP_011198456_1] | -
ACHBS: 2-aceto-2-hydroxybutanoate synthase | 2-Oxobutanoate + H+ + Pyruvate => (S)-2-Aceto-2-hydroxybutanoate + CO2 | cytosol | 2.2.1.6 | alsS [WP_003185851_1] or (ilvN [WP_003184097_1] and ilvB [WP_003184100_1]) | -
KARA2: Ketol-acid reductoisomerase (2-Acetolactate) | (S)-2-Aceto-2-hydroxybutanoate + H+ + NADPH <=> (R)-2,3-Dihydroxy-3-methylpentanoate + NADP+ | cytosol | 1.1.1.86 | ilvC [WP_003184095_1] | -
DHAD2: Dihydroxy-acid dehydratase (2,3-dihydroxy-3-methylpentanoate) | (R)-2,3-Dihydroxy-3-methylpentanoate => (S)-3-Methyl-2-oxopentanoate + H2O | cytosol | 4.2.1.9 | ilvD [WP_003182821_1] | -
ILETA: Isoleucine transaminase | 2-Oxoglutarate + L-Isoleucine <=> (S)-3-Methyl-2-oxopentanoate + L-Glutamate | cytosol | 2.6.1.42 | ilvE [WP_003184102_1] or SR852_RS04580 [WP_009329838_1] | -
LEUTA: Leucine transaminase | 2-Oxoglutarate + L-Leucine <=> 4-Methyl-2-oxopentanoate + L-Glutamate | cytosol | 2.6.1.67 | ilvE [WP_003184102_1] or SR852_RS04580 [WP_009329838_1] | -
LLEUDr: L leucine dehydrogenase | H2O + L-Leucine + NAD+ <=> 4-Methyl-2-oxopentanoate + H+ + NADH + Ammonium | cytosol | 1.4.1.9 | bcd [WP_003183340_1] | -
ACLS: Acetolactate synthase | H+ + 2 Pyruvate => (S)-2-Acetolactate + CO2 | cytosol | 2.2.1.6 | alsS [WP_003185851_1] or (ilvN [WP_003184097_1] and ilvB [WP_003184100_1]) | -
KARA1: Ketol-acid reductoisomerase (2,3-dihydroxy-3-methylbutanoate) | (R)-2,3-Dihydroxy-3-methylbutanoate + NADP+ <=> (S)-2-Acetolactate + H+ + NADPH | cytosol | 1.1.1.86 | ilvC [WP_003184095_1] | -
IPMD: 3-isopropylmalate dehydrogenase | 3-Carboxy-2-hydroxy-4-methylpentanoate + NAD+ => 3-Carboxy-4-methyl-2-oxopentanoate + H+ + NADH | cytosol | 1.1.1.85 | leuB [WP_003184091_1] | -
OMCDC: 2-Oxo-4-methyl-3-carboxypentanoate decarboxylation | 3-Carboxy-4-methyl-2-oxopentanoate + H+ => 4-Methyl-2-oxopentanoate + CO2 | cytosol | 1.1.1.85 | none (spontaneous) | -
IPPMIa: 3-isopropylmalate dehydratase | 3-Carboxy-2-hydroxy-4-methylpentanoate <=> 2-Isopropylmaleate + H2O | cytosol | 4.2.1.33 | leuD [WP_003184088_1] and leuC [WP_009329313_1] | -
THRD_L: L-threonine deaminase | L-Threonine => 2-Oxobutanoate + Ammonium | cytosol | 4.3.1.19 | ilvA [WP_003182803_1] | -